28037.0 (lanl/friendlyNets): Amino sugar and nucleotide sugar metabolism
Organism: Streptococcus mitis
12 reactions and 11 genes.
The model file names no subsystems; reactions are grouped by the subsystem or pathway that their identifiers have in BiGG, VMH, KEGG or MetaCyc, so a group may be only a fragment of its pathway.

1. N-Acetylneuraminate pyruvate-lyase (N-acetyl-D-mannosamine-forming), EC 2.7.1.59, 4.1.3.3, 4.2.1.66
   Neu5Ac <=> N-Acetyl-D-mannosamine + Pyruvate  (cytosol)
   Genes: WP_061087701.1

2. ATP:N-acyl-D-mannosamine 6-phosphotransferase, EC 2.7.1.60
   ATP + N-Acetyl-D-mannosamine => N-Acetylmannosamine 6-phosphate + ADP + H+  (cytosol)
   Genes: WP_061088654.1 or WP_061087702.1

3. N-Acetyl-D-glucosamine 6-phosphate 2-epimerase, EC 5.1.3.9
   N-Acetyl-D-glucosamine 6-phosphate <=> N-Acetylmannosamine 6-phosphate  (cytosol)
   Genes: WP_061087697.1

4. N-Acetyl-D-glucosamine-6-phosphate amidohydrolase, EC 3.5.1.25
   N-Acetyl-D-glucosamine 6-phosphate + H2O <=> Acetate + D-Glucosamine phosphate  (cytosol)
   Genes: WP_061087526.1

5. D-glucosamine-6-phosphate aminohydrolase (ketol isomerizing), EC 3.5.99.6
   H2O + D-Glucosamine phosphate => NH3 + D-fructose-6-phosphate  (cytosol)
   Genes: WP_061087766.1

6. D-Glucosamine 1-phosphate 1,6-phosphomutase, EC 5.4.2.10
   D-Glucosamine1-phosphate <=> D-Glucosamine phosphate  (cytosol)
   Genes: WP_061088285.1

7. UDP-N-acetylmuramate:NADP+ oxidoreductase, EC 1.1.1.158, 1.3.1.98
   NADP + UDP-MurNAc <=> UDP-N-acetylglucosamine enolpyruvate + NADPH + H+  (cytosol)
   Genes: WP_061087787.1

8. Acetyl-CoA:D-glucosamine-1-phosphate N-acetyltransferase, EC 2.3.1.157
   D-Glucosamine1-phosphate + Acetyl-CoA => N-Acetyl-D-glucosamine1-phosphate + CoA + H+  (cytosol)
   Genes: WP_061087850.1 and WP_061087850.1

9. UTP:N-acetyl-alpha-D-glucosamine-1-phosphate uridylyltransferase, EC 2.7.7.23
   UTP + N-Acetyl-D-glucosamine1-phosphate => PPi + UDP-N-acetylglucosamine  (cytosol)
   Genes: WP_061087850.1 and WP_061087850.1

10. Phosphoenolpyruvate:UDP-N-acetyl-D-glucosamine 1-carboxyvinyl-transferase, EC 2.5.1.7
   UDP-N-acetylglucosamine + Phosphoenolpyruvate => Phosphate + UDP-N-acetylglucosamine enolpyruvate  (cytosol)
   Genes: WP_061088064.1 or WP_061087579.1

11. UDP-N-acetyl-D-glucosamine 4-epimerase, EC 5.1.3.2, 5.1.3.7
   UDP-N-acetylglucosamine => UDP-N-acetyl-D-galactosamine  (cytosol)

12. UDP-N-acetyl-D-glucosamine 2-epimerase, EC 5.1.3.14
   UDP-N-acetylglucosamine => UDP-N-acetyl-D-mannosamine  (cytosol)

Genes: WP_061087701.1, WP_061087526.1, WP_061088654.1, WP_061087702.1, WP_061087766.1, WP_061087697.1, WP_061087787.1, WP_061088064.1, WP_061087579.1, WP_061087850.1, WP_061088285.1